Pathway: Metabolic pathways - Caballeronia insecticola (part 7 of 11)
KEGG pathway buo01100
Organism: Caballeronia insecticola (Prokaryotes > Bacteria > Betaproteobacteria > Caballeronia)
The steps and any description are KEGG's general ones. This genome's genes are matched to them by orthology.

Further reactions:
* 3-Oxo-OPC6-CoA <=> OPC4-CoA. OPC4-CoA + Acetyl-CoA <=> CoA + 3-Oxo-OPC6-CoA (R07895, EC 2.3.1.16). Catalysed by acetyl-CoA acyltransferase: BRPE64_ACDS13830, BRPE64_ACDS03080, BRPE64_ECDS00680.
* 3-Oxo-OPC4-CoA <=> (+)-7-Isojasmonic acid CoA. (+)-7-Isojasmonic acid CoA + Acetyl-CoA <=> CoA + 3-Oxo-OPC4-CoA (R07899, EC 2.3.1.16). Catalysed by acetyl-CoA acyltransferase: BRPE64_ACDS13830, BRPE64_ACDS03080, BRPE64_ECDS00680.
* Acetoacetyl-CoA <=> (R)-3-Hydroxybutanoyl-CoA. (R)-3-Hydroxybutanoyl-CoA + NADP+ <=> Acetoacetyl-CoA + NADPH + H+ (R01977, EC 1.1.1.36). Catalysed by acetoacetyl-CoA reductase: BRPE64_ACDS15650, BRPE64_DCDS12170.
* 2-Oxoglutarate <=> L-Glutamate. L-Glutamate + NADP+ + H2O <=> 2-Oxoglutarate + Ammonia + NADPH + H+ (R00248, EC 1.4.1.13, 1.4.1.3). Catalysed by glutamate dehydrogenase (NAD(P)+): gdhA (BRPE64_ACDS03190); glutamate synthase (NADPH) large chain: gltB (BRPE64_ACDS25260); glutamate synthase (NADPH) small chain: gltD (BRPE64_ACDS25250).
* Geranylgeranyl diphosphate <=> Prephytoene diphosphate. 2 Geranylgeranyl diphosphate <=> Diphosphate + Prephytoene diphosphate (R02065, EC 2.5.1.32). Catalysed by 15-cis-phytoene synthase: BRPE64_ACDS13520.
* Prephytoene diphosphate <=> 15-cis-Phytoene. Prephytoene diphosphate <=> Diphosphate + 15-cis-Phytoene (R04218, EC 2.5.1.32). Catalysed by 15-cis-phytoene synthase: BRPE64_ACDS13520.
* trans-Anhydromevalonate 5-phosphate <=> Isopentenyl phosphate. trans-Anhydromevalonate 5-phosphate <=> Isopentenyl phosphate + CO2 (R12895, EC 4.1.1.126). Catalysed by flavin prenyltransferase: BRPE64_ACDS24700, BRPE64_CCDS07070.
* Phosphoenolpyruvate <=> Pyruvate. ATP + Pyruvate <=> ADP + Phosphoenolpyruvate (R00200, EC 2.7.1.40). Catalysed by pyruvate kinase: BRPE64_ACDS04920, BRPE64_DCDS10030.
* 5-Oxopentanoate <=> Glutarate. 5-Oxopentanoate + NAD+ + H2O <=> Glutarate + NADH + H+ (R02401, EC 1.2.1.20). Catalysed by succinate-semialdehyde dehydrogenase / glutarate-semialdehyde dehydrogenase: BRPE64_BCDS03010, BRPE64_BCDS13090, BRPE64_CCDS06320, BRPE64_DCDS00850, BRPE64_DCDS09770, BRPE64_ECDS00420.
* Glutarate <=> Glutaryl-CoA. Glutarate + Succinyl-CoA <=> Glutaryl-CoA + Succinate (R13035, EC 2.8.3.-). Catalysed by glutaryl-CoA transferase: BRPE64_ACDS18990.
* Glutaryl-CoA <=> Crotonoyl-CoA. Glutaryl-CoA + Electron-transferring flavoprotein <=> Crotonoyl-CoA + Reduced electron-transferring flavoprotein + CO2 (R02488, EC 1.3.8.6). Catalysed by glutaryl-CoA dehydrogenase: BRPE64_ACDS22800.
* D-Lysine <=> 6-Amino-2-oxohexanoate (R13034). Catalysed by D-lysine oxidase: BRPE64_DCDS06430.
* Delta1-Piperideine-2-carboxylate <=> L-Pipecolate. L-Pipecolate + NADP+ <=> Delta1-Piperideine-2-carboxylate + NADPH + H+ (R02203, EC 1.5.1.1). Catalysed by 1-piperideine-2-carboxylate/1-pyrroline-2-carboxylate reductase [NAD(P)H]: BRPE64_BCDS09290.
* L-2-Aminoadipate 6-semialdehyde <=> L-2-Aminoadipate (R13037). Catalysed by L-aminoadipate-semialdehyde dehydrogenase: BRPE64_BCDS06330.
* L-2-Aminoadipate <=> 2-Oxoadipate. L-2-Aminoadipate + 2-Oxoglutarate <=> 2-Oxoadipate + L-Glutamate (R01939, EC 2.6.1.39). Catalysed by 2-aminoadipate transaminase: BRPE64_ACDS08750.
* D-Glycerate <=> 2-Phospho-D-glycerate. D-Glycerate + ATP <=> 2-Phospho-D-glycerate + ADP (R08572, EC 2.7.1.165). Catalysed by glycerate 2-kinase: BRPE64_ACDS13580.
* Uridine <=> alpha-D-Ribose 1-phosphate. Uridine + Orthophosphate <=> Uracil + alpha-D-Ribose 1-phosphate (R01876, EC 2.4.2.2). Catalysed by purine/pyrimidine-nucleoside phosphorylase: BRPE64_CCDS08270.
* D-Ribulose 1-phosphate <=> Glycerone phosphate. D-Ribulose 1-phosphate <=> Glycerone phosphate + Glycolaldehyde (R12696, EC 4.1.2.17). Catalysed by L-fuculose-phosphate aldolase: BRPE64_DCDS01780, BRPE64_ECDS02800.
* Demethylmenaquinol <=> Menaquinol. Demethylmenaquinol + S-Adenosyl-L-methionine <=> Menaquinol + S-Adenosyl-L-homocysteine (R09736, EC 2.1.1.163). Catalysed by demethylmenaquinone methyltransferase / 2-methoxy-6-polyprenyl-1,4-benzoquinol methylase: BRPE64_ACDS02950, BRPE64_DCDS07470.
* Xylitol <=> D-Xylulose. Xylitol + NAD+ <=> D-Xylulose + NADH + H+ (R01896, EC 1.1.1.9). Catalysed by D-xylulose reductase: BRPE64_DCDS03300.
* D-Xylulose <=> D-Xylulose 5-phosphate. ATP + D-Xylulose <=> ADP + D-Xylulose 5-phosphate (R01639, EC 2.7.1.17). Catalysed by xylulokinase: xylB (BRPE64_ACDS05180), BRPE64_ACDS05380.
* trans-Cinnamate <=> cis-3-(3-Carboxyethenyl)-3,5-cyclohexadiene-1,2-diol. trans-Cinnamate + Oxygen + NADH + H+ <=> cis-3-(3-Carboxyethenyl)-3,5-cyclohexadiene-1,2-diol + NAD+ (R06783, EC 1.14.12.19). Catalysed by 3-phenylpropionate/trans-cinnamate dioxygenase ferredoxin reductase component: BRPE64_CCDS00950, hcaD (BRPE64_DCDS05850), BRPE64_ECDS01430, BRPE64_ECDS02340; 3-phenylpropionate/trans-cinnamate dioxygenase ferredoxin component: BRPE64_CCDS01070, BRPE64_DCDS05220, BRPE64_DCDS05840.
* trans-3-Hydroxycinnamate <=> trans-2,3-Dihydroxycinnamate. trans-3-Hydroxycinnamate + Oxygen + NADH + H+ <=> trans-2,3-Dihydroxycinnamate + H2O + NAD+ (R06787, EC 1.14.13.127). Catalysed by 3-(3-hydroxy-phenyl)propionate hydroxylase: BRPE64_BCDS09430.
* Coproporphyrin III <=> Fe-coproporphyrin III. Fe-coproporphyrin III + 2 H+ <=> Coproporphyrin III + Fe2+ (R11329, EC 4.99.1.9). Catalysed by protoporphyrin/coproporphyrin ferrochelatase: hemH.
* L-Galactose <=> L-Galactono-1,4-lactone. L-Galactose + NAD+ <=> L-Galactono-1,4-lactone + NADH + H+ (R07675, EC 1.1.1.122). Catalysed by D-threo-aldose 1-dehydrogenase: BRPE64_BCDS14140.
* Pyruvate <=> L-Alanine. L-Alanine + 2-Oxoglutarate <=> Pyruvate + L-Glutamate (R00258, EC 2.6.1.2). Catalysed by alanine-synthesizing transaminase: BRPE64_ACDS13270.
* CO2 <=> Formylmethanofuran. Formylmethanofuran + 2 Oxidized ferredoxin + H2O <=> Methanofuran + 2 Reduced ferredoxin + CO2 + 2 H+ (R03015, EC 1.2.7.12). Catalysed by formylmethanofuran dehydrogenase subunit A: BRPE64_BCDS01300; formylmethanofuran dehydrogenase subunit B: BRPE64_BCDS01310; formylmethanofuran dehydrogenase subunit C: BRPE64_BCDS01280.
* Formylmethanofuran <=> 5-Formyl-5,6,7,8-tetrahydromethanopterin. Formylmethanofuran + 5,6,7,8-Tetrahydromethanopterin <=> Methanofuran + 5-Formyl-5,6,7,8-tetrahydromethanopterin (R03390, EC 2.3.1.101). Catalysed by formylmethanofuran--tetrahydromethanopterin N-formyltransferase: BRPE64_BCDS01290.
* 5-Formyl-5,6,7,8-tetrahydromethanopterin <=> 5,10-Methenyltetrahydromethanopterin. 5,10-Methenyltetrahydromethanopterin + H2O <=> 5-Formyl-5,6,7,8-tetrahydromethanopterin + H+ (R03464, EC 3.5.4.27). Catalysed by methenyltetrahydromethanopterin cyclohydrolase: BRPE64_BCDS01590.
* N-Acetyl-L-citrulline <=> L-Citrulline. N-Acetyl-L-citrulline + H2O <=> Acetate + L-Citrulline (R09107, EC 3.5.1.16). Catalysed by acetylornithine deacetylase: argE, BRPE64_CCDS08140.
* Anthraniloyl-CoA <=> 2-Methylquinolin-4-ol. Anthraniloyl-CoA + 2 Malonyl-CoA <=> 2-Methylquinolin-4-ol + 3 CO2 + 3 CoA (R12049, EC 2.3.1.-). Catalysed by acyl carrier protein: acpP (BRPE64_ACDS19770), acpP (BRPE64_DCDS06340), BRPE64_DCDS06350, BRPE64_DCDS07350.
* Indoleglycerol phosphate <=> Indole. Indoleglycerol phosphate <=> Indole + D-Glyceraldehyde 3-phosphate (R02340, EC 4.2.1.20). Catalysed by tryptophan synthase alpha chain: trpA; tryptophan synthase beta chain: trpB.
* Acetate <=> Acetyl-CoA. ATP + Acetate + CoA <=> AMP + Diphosphate + Acetyl-CoA (R00235, EC 6.2.1.1). Catalysed by acetyl-CoA synthetase: BRPE64_ACDS10530, BRPE64_BCDS02730, BRPE64_DCDS01300.
* 5,10-Methylenetetrahydrofolate <=> 5-Methyltetrahydrofolate. 5-Methyltetrahydrofolate + NAD+ <=> 5,10-Methylenetetrahydrofolate + NADH + H+ (R07168, EC 1.5.1.54). Catalysed by methylenetetrahydrofolate reductase (NADH): metF (BRPE64_ACDS26850).
* L-4-Hydroxyphenylglycine + L-Arginine + L-Serine <=> Nocardicin G. 5 ATP + 3 L-4-Hydroxyphenylglycine + L-Arginine + L-Serine + H2O <=> 5 AMP + 5 Diphosphate + Nocardicin G + L-4-Hydroxyphenylglycyl-L-arginine (R10880). Catalysed by MbtH protein: BRPE64_DCDS02160.
* Phosphoenolpyruvate <=> 3-Phosphonopyruvate (R00661, EC 5.4.2.9). Catalysed by phosphoenolpyruvate phosphomutase: BRPE64_ACDS07730.
* 3-Phosphonopyruvate <=> Phosphonoacetaldehyde. 3-Phosphonopyruvate <=> Phosphonoacetaldehyde + CO2 (R04053, EC 4.1.1.82). Catalysed by phosphonopyruvate decarboxylase: BRPE64_ACDS07740.
* Thiamin monophosphate <=> Thiamine. Thiamin monophosphate + H2O <=> Thiamine + Orthophosphate (R02135, EC 3.1.3.100). Catalysed by ribosome biogenesis GTPase / thiamine phosphate phosphatase: rsgA (BRPE64_ACDS20360).
* 2-trans,6-trans-Farnesal <=> Farnesoic acid. 2-trans,6-trans-Farnesal + NAD+ + H2O <=> Farnesoic acid + NADH + H+ (R08146, EC 1.2.1.3). Catalysed by aldehyde dehydrogenase (NAD+): BRPE64_ACDS21080, BRPE64_BCDS02370, BRPE64_BCDS07470, BRPE64_CCDS00220, BRPE64_CCDS06450, BRPE64_CCDS07480, BRPE64_DCDS05660, BRPE64_DCDS06590.
* L-Threonine <=> 2-Oxobutanoate. L-Threonine <=> 2-Oxobutanoate + Ammonia (R00996, EC 4.3.1.19). Catalysed by threonine dehydratase: ilvA, tdcB, BRPE64_BCDS09570.
* (Gal)1 (GlcNAc)2 (S)1 <=> (Gal)1 (GlcNAc)1 (S)1. G13074 + H2O <=> G01391 + N-Acetyl-D-glucosamine (R07809, EC 3.2.1.52). Catalysed by hexosaminidase: BRPE64_ACDS13740.
* (Gal)1 (GlcNAc)2 (S)2 <=> (Gal)1 (GlcNAc)1 (S)1. G13073 + H2O <=> G01391 + N-Acetyl-D-glucosamine 6-sulfate (R07810, EC 3.2.1.52). Catalysed by hexosaminidase: BRPE64_ACDS13740.
* S-Adenosyl-L-homocysteine <=> S-Ribosyl-L-homocysteine. S-Adenosyl-L-homocysteine + H2O <=> S-Ribosyl-L-homocysteine + Adenine (R00194, EC 3.2.2.9). Catalysed by adenosylhomocysteine nucleosidase: BRPE64_ACDS18740.
* 7,8-Dihydroneopterin 3'-triphosphate <=> 6-Pyruvoyltetrahydropterin. 7,8-Dihydroneopterin 3'-triphosphate <=> 6-Pyruvoyltetrahydropterin + Triphosphate (R04286, EC 4.2.3.12). Catalysed by 6-pyruvoyltetrahydropterin/6-carboxytetrahydropterin synthase: BRPE64_ACDS00380.
* Ammonia <=> L-Glutamine. ATP + L-Glutamate + Ammonia <=> ADP + Orthophosphate + L-Glutamine (R00253, EC 6.3.1.2). Catalysed by glutamine synthetase: glnA (BRPE64_ACDS10020), BRPE64_BCDS10610, BRPE64_ECDS02360.
* (2R)-3-Sulfolactate <=> 3-Sulfopyruvate. (2R)-3-Sulfolactate + NAD+ <=> 3-Sulfopyruvate + NADH + H+ (R07136, EC 1.1.1.37). Catalysed by malate dehydrogenase: mdh.
* 3-Oxopropanoate <=> Acetyl-CoA. 3-Oxopropanoate + CoA + NAD+ <=> Acetyl-CoA + CO2 + NADH + H+ (R00705, EC 1.2.1.18, 1.2.1.27). Catalysed by malonate-semialdehyde dehydrogenase (acetylating) / methylmalonate-semialdehyde dehydrogenase: BRPE64_BCDS06030, BRPE64_DCDS10570.
* 3-Oxopropanoate <=> Acetyl-CoA. 3-Oxopropanoate + CoA + NADP+ <=> Acetyl-CoA + CO2 + NADPH + H+ (R00706, EC 1.2.1.18). Catalysed by malonate-semialdehyde dehydrogenase (acetylating) / methylmalonate-semialdehyde dehydrogenase: BRPE64_BCDS06030, BRPE64_DCDS10570.
* Reduced FMN <=> FMN. Reduced FMN + NAD+ <=> FMN + NADH + H+ (R05705, EC 1.5.1.36, 1.5.1.-). Catalysed by flavin reductase (NADH): BRPE64_BCDS07610; flavin reductase ActVB: BRPE64_CCDS02020.
* 3-Aminopropanal <=> beta-Alanine. 3-Aminopropanal + NAD+ + H2O <=> beta-Alanine + NADH + H+ (R00904, EC 1.2.1.3). Catalysed by aldehyde dehydrogenase (NAD+): BRPE64_ACDS21080, BRPE64_BCDS02370, BRPE64_BCDS07470, BRPE64_CCDS00220, BRPE64_CCDS06450, BRPE64_CCDS07480, BRPE64_DCDS05660, BRPE64_DCDS06590.
* 8-Amino-7-(carboxyamino)nonanoate <=> Dethiobiotin. 8-Amino-7-(carboxyamino)nonanoate + ATP <=> Dethiobiotin + ADP + Orthophosphate (R12934, EC 6.3.3.3). Catalysed by dethiobiotin synthetase: bioD.
* CDP-4-dehydro-6-deoxy-D-glucose <=> CDP-4-dehydro-3,6-dideoxy-D-glucose. CDP-4-dehydro-3,6-dideoxy-D-glucose + NAD+ + H2O <=> CDP-4-dehydro-6-deoxy-D-glucose + NADH + H+ (R03391, EC 1.17.1.1). Catalysed by CDP-4-dehydro-6-deoxyglucose reductase, E3: BRPE64_ACDS06010, BRPE64_DCDS11780.
* CDP-4-dehydro-6-deoxy-D-glucose <=> CDP-4-dehydro-3,6-dideoxy-D-glucose. CDP-4-dehydro-3,6-dideoxy-D-glucose + NADP+ + H2O <=> CDP-4-dehydro-6-deoxy-D-glucose + NADPH + H+ (R03392, EC 1.17.1.1). Catalysed by CDP-4-dehydro-6-deoxyglucose reductase, E3: BRPE64_ACDS06010, BRPE64_DCDS11780.
* L-Histidine <=> Hercynine. L-Histidine + 3 S-Adenosyl-L-methionine + H+ <=> Hercynine + 3 S-Adenosyl-L-homocysteine (R01169, EC 2.1.1.44). Catalysed by L-histidine Nalpha-methyltransferase: BRPE64_BCDS01040.
* S-Adenosyl-L-homocysteine <=> L-Homocysteine. S-Adenosyl-L-homocysteine + H2O <=> Adenosine + L-Homocysteine (R00192, EC 3.13.2.1). Catalysed by adenosylhomocysteinase: BRPE64_ACDS26870.
* 1D-myo-Inositol 3-phosphate <=> myo-Inositol. 1D-myo-Inositol 3-phosphate + H2O <=> myo-Inositol + Orthophosphate (R01187, EC 3.1.3.25). Catalysed by myo-inositol-1(or 4)-monophosphatase: suhB (BRPE64_ACDS17950).
* L-Arginine <=> Agmatine. L-Arginine <=> Agmatine + CO2 (R00566, EC 4.1.1.19). Catalysed by arginine decarboxylase: BRPE64_ACDS06770.
* N4-Acetylaminobutanal <=> 4-Acetamidobutanoate. N4-Acetylaminobutanal + NAD+ + H2O <=> 4-Acetamidobutanoate + NADH + H+ (R05050, EC 1.2.1.3). Catalysed by aldehyde dehydrogenase (NAD+): BRPE64_ACDS21080, BRPE64_BCDS02370, BRPE64_BCDS07470, BRPE64_CCDS00220, BRPE64_CCDS06450, BRPE64_CCDS07480, BRPE64_DCDS05660, BRPE64_DCDS06590.
* (S)-Malate <=> Pyruvate + CO2. (S)-Malate + NADP+ <=> Pyruvate + CO2 + NADPH + H+ (R00216, EC 1.1.1.40). Catalysed by malate dehydrogenase (oxaloacetate-decarboxylating)(NADP+): maeB (BRPE64_ACDS23430), BRPE64_ACDS26190, BRPE64_CCDS02200.
* Sulfate <=> Adenylyl sulfate. ATP + Sulfate <=> Diphosphate + Adenylyl sulfate (R00529, EC 2.7.7.4). Catalysed by sulfate adenylyltransferase subunit 1: cysN (BRPE64_ACDS06300); sulfate adenylyltransferase subunit 2: cysD (BRPE64_ACDS06290).
* 3'-Phosphoadenylyl sulfate <=> Sulfite. Thioredoxin + 3'-Phosphoadenylyl sulfate <=> Thioredoxin disulfide + Sulfite + Adenosine 3',5'-bisphosphate (R02021, EC 1.8.4.8). Catalysed by phosphoadenosine phosphosulfate reductase: cysH (BRPE64_ACDS06280).
* Sulfite <=> Hydrogen sulfide. Hydrogen sulfide + 3 NADP+ + 3 H2O <=> Sulfite + 3 NADPH + 3 H+ (R00858, EC 1.8.1.2). Catalysed by sulfite reductase (NADPH) hemoprotein beta-component: cysI (BRPE64_ACDS06260), BRPE64_BCDS04440.
* 1-Acyl-sn-glycerol 3-phosphate <=> Phosphatidate. Phosphatidate + CoA <=> 1-Acyl-sn-glycerol 3-phosphate + Acyl-CoA (R02241, EC 2.3.1.51). Catalysed by 1-acyl-sn-glycerol-3-phosphate acyltransferase: BRPE64_ACDS04150, BRPE64_ACDS22040, BRPE64_BCDS03710.
* (S)-1-Pyrroline-5-carboxylate <=> L-Proline. L-Proline + NAD+ <=> (S)-1-Pyrroline-5-carboxylate + NADH + H+ (R01248, EC 1.5.1.2). Catalysed by pyrroline-5-carboxylate reductase: proC.
* N6-Hydroxy-L-lysine <=> N6-Acetyl-N6-hydroxy-L-lysine. Acetyl-CoA + N6-Hydroxy-L-lysine <=> CoA + N6-Acetyl-N6-hydroxy-L-lysine (R03168, EC 2.3.1.102). Catalysed by acetyl CoA:N6-hydroxylysine acetyl transferase: BRPE64_DCDS02290.
* Prephenate <=> 3-(4-Hydroxyphenyl)pyruvate. Prephenate + NAD+ <=> 3-(4-Hydroxyphenyl)pyruvate + CO2 + NADH + H+ (R01728, EC 1.3.1.12). Catalysed by prephenate dehydrogenase: BRPE64_ACDS20690.
* Prephenate <=> L-Arogenate. Oxaloacetate + L-Arogenate <=> L-Aspartate + Prephenate (R01731, EC 2.6.1.57). Catalysed by aromatic-amino-acid transaminase: BRPE64_ACDS10320, tyrB.
* Toluene <=> Benzyl alcohol. Benzyl alcohol + 2 Oxidized ferredoxin + H2O <=> Toluene + Oxygen + 2 Reduced ferredoxin + 2 H+ (R02550, EC 1.14.15.26, 1.14.13.-). Catalysed by toluene monooxygenase electron transfer component: BRPE64_DCDS03530.
* Pectate <=> Digalacturonate. Pectate + H2O <=> Digalacturonate + Pectate (R02360, EC 3.2.1.15). Catalysed by polygalacturonase: BRPE64_DCDS10230.
* L-Arogenate <=> L-Phenylalanine. L-Arogenate <=> L-Phenylalanine + H2O + CO2 (R00691, EC 4.2.1.51, 4.2.1.91). Catalysed by cyclohexadienyl dehydratase: BRPE64_ACDS27550; chorismate mutase / prephenate dehydratase: pheA.
* Nitrite <=> Ammonia. Ammonia + 3 NADP+ + 2 H2O <=> Nitrite + 3 NADPH + 3 H+ (R00789, EC 1.7.1.4). Catalysed by nitrite reductase [NAD(P)H] large subunit: BRPE64_BCDS05280.
* Methanol <=> Formaldehyde. Methanol + 2 Ferricytochrome cL <=> Formaldehyde + 2 Ferrocytochrome cL + 2 H+ (R01146, EC 1.1.2.10). Catalysed by lanthanide-dependent methanol dehydrogenase: BRPE64_BCDS01640.
* GDP-4-dehydro-6-deoxy-D-mannose <=> GDP-L-fucose. GDP-L-fucose + NADP+ <=> GDP-4-dehydro-6-deoxy-D-mannose + NADPH + H+ (R05692, EC 1.1.1.271). Catalysed by GDP-L-fucose synthase: BRPE64_ACDS21640.
* Hexadecanoic acid <=> Palmitoyl-CoA. ATP + Hexadecanoic acid + CoA <=> AMP + Palmitoyl-CoA + Diphosphate (R01280, EC 6.2.1.3). Catalysed by long-chain-fatty-acid---CoA ligase: BRPE64_ACDS16570, BRPE64_ACDS24290.
* Ubiquinone + NADH + H+ => Ubiquinol + NAD+. Ubiquinone + NADH + H+ + 4 H+ <=> Ubiquinol + NAD+ + 4 H+ (R11945, EC 7.1.1.2). Catalysed by NADH-quinone oxidoreductase subunit A: nuoA (BRPE64_ACDS17520); NADH-quinone oxidoreductase subunit B: nuoB (BRPE64_ACDS17510); NADH-quinone oxidoreductase subunit C: nuoC (BRPE64_ACDS17500); NADH-quinone oxidoreductase subunit E: nuoE (BRPE64_ACDS17480); NADH-quinone oxidoreductase subunit F: nuoF (BRPE64_ACDS17470); NADH-quinone oxidoreductase subunit G: nuoG (BRPE64_ACDS17460); NADH-quinone oxidoreductase subunit H: nuoH (BRPE64_ACDS17450); NADH-quinone oxidoreductase subunit I: nuoI (BRPE64_ACDS17440); NADH-quinone oxidoreductase subunit J: nuoJ (BRPE64_ACDS17420); NADH-quinone oxidoreductase subunit K: nuoK (BRPE64_ACDS17410); NADH-quinone oxidoreductase subunit L: nuoL (BRPE64_ACDS17400); NADH-quinone oxidoreductase subunit M: nuoM (BRPE64_ACDS17390); NADH-quinone oxidoreductase subunit N: nuoN (BRPE64_ACDS17380).
* D-Ribose 5-phosphate <=> 5-Phospho-alpha-D-ribose 1-diphosphate. ATP + D-Ribose 5-phosphate <=> AMP + 5-Phospho-alpha-D-ribose 1-diphosphate (R01049, EC 2.7.6.1). Catalysed by ribose-phosphate pyrophosphokinase: BRPE64_ACDS02420.
* Thiosulfate <=> Sulfate. Thiosulfate + 5 H2O + 8 Ferricytochrome c <=> 2 Sulfate + 8 Ferrocytochrome c + 10 H+ (R10151). Catalysed by sulfane dehydrogenase subunit SoxC: BRPE64_DCDS04790; sulfur-oxidizing protein SoxY: BRPE64_BCDS01700; S-disulfanyl-L-cysteine oxidoreductase SoxD: BRPE64_DCDS04780.
* Anthranilate <=> Catechol. Anthranilate + Oxygen + NADH + H+ <=> Catechol + Ammonia + CO2 + NAD+ (R00823, EC 1.14.12.1). Catalysed by anthranilate 1,2-dioxygenase large subunit: BRPE64_DCDS05860, BRPE64_DCDS11810; anthranilate 1,2-dioxygenase small subunit: BRPE64_DCDS05870, BRPE64_DCDS11800.
* Anthranilate <=> Catechol. Anthranilate + Oxygen + NADPH + H+ <=> Catechol + Ammonia + CO2 + NADP+ (R00825, EC 1.14.12.1). Catalysed by anthranilate 1,2-dioxygenase large subunit: BRPE64_DCDS05860, BRPE64_DCDS11810; anthranilate 1,2-dioxygenase small subunit: BRPE64_DCDS05870, BRPE64_DCDS11800.
* 2-Oxoadipate <=> Glutaryl-CoA. 2-Oxoadipate + CoA + NAD+ <=> Glutaryl-CoA + CO2 + NADH + H+ (R01933, EC 1.2.1.-). Catalysed by dihydrolipoyl dehydrogenase: BRPE64_ACDS10230, BRPE64_ACDS16640, BRPE64_BCDS01880, BRPE64_BCDS06060, BRPE64_DCDS12120, BRPE64_ECDS00190; 2-oxoglutarate dehydrogenase E2 component (dihydrolipoamide succinyltransferase): sucB.
* 3-Dehydroshikimate <=> 3,4-Dihydroxybenzoate. 3-Dehydroshikimate <=> 3,4-Dihydroxybenzoate + H2O (R01627, EC 4.2.1.118). Catalysed by 3-dehydroshikimate dehydratase: BRPE64_ACDS08600.
* Malonyl-[acyl-carrier protein] + Hexadecanoyl-[acp] <=> 3-Oxostearoyl-[acp]. Hexadecanoyl-[acp] + Malonyl-[acyl-carrier protein] <=> 3-Oxostearoyl-[acp] + Acyl-carrier protein + CO2 (R07762, EC 2.3.1.179, 2.3.1.41). Catalysed by 3-oxoacyl-[acyl-carrier-protein] synthase I: fabB, BRPE64_DCDS06260, BRPE64_DCDS07440; 3-oxoacyl-[acyl-carrier-protein] synthase II: fabF, BRPE64_DCDS06230.
* 3-Oxostearoyl-[acp] <=> (3R)-3-Hydroxyoctadecanoyl-[acyl-carrier protein]. 3-Oxostearoyl-[acp] + NADPH + H+ <=> (3R)-3-Hydroxyoctadecanoyl-[acyl-carrier protein] + NADP+ (R07763, EC 1.1.1.100). Catalysed by 3-oxoacyl-[acyl-carrier protein] reductase: BRPE64_ACDS09410, BRPE64_ACDS16540, BRPE64_ACDS19780, BRPE64_ACDS21090, BRPE64_BCDS08700, BRPE64_BCDS11370, BRPE64_CCDS01140, BRPE64_CCDS02640, BRPE64_CCDS07990, BRPE64_DCDS06240, BRPE64_DCDS06710, BRPE64_DCDS07340, BRPE64_ECDS00200, BRPE64_ECDS00730, BRPE64_ECDS02130.
* (3R)-3-Hydroxyoctadecanoyl-[acyl-carrier protein] <=> (2E)-Octadecenoyl-[acp]. (3R)-3-Hydroxyoctadecanoyl-[acyl-carrier protein] <=> (2E)-Octadecenoyl-[acp] + H2O (R07764, EC 2.3.1.-, 4.2.1.-). Catalysed by 3-hydroxyacyl-[acyl-carrier-protein] dehydratase: fabZ.
* (2E)-Octadecenoyl-[acp] <=> Octadecanoyl-[acyl-carrier protein]. (2E)-Octadecenoyl-[acp] + NADH + H+ <=> Octadecanoyl-[acyl-carrier protein] + NAD+ (R07765, EC 1.3.1.9). Catalysed by enoyl-[acyl-carrier protein] reductase I: fabI.
* Retinol <=> Retinal. Retinol + NAD+ <=> Retinal + NADH + H+ (R02124, EC 1.1.1.1). Catalysed by S-(hydroxymethyl)glutathione dehydrogenase / alcohol dehydrogenase: BRPE64_ACDS05220, BRPE64_BCDS10920, BRPE64_CCDS06760.
* CoA <=> Acyl-carrier protein. CoA + Apo-[acyl-carrier protein] <=> Adenosine 3',5'-bisphosphate + Acyl-carrier protein (R01625, EC 2.7.8.7, 2.7.8.-). Catalysed by holo-[acyl-carrier protein] synthase: acpS (BRPE64_ACDS19620); 4'-phosphopantetheinyl transferase: BRPE64_BCDS04610.
* Acetoacetyl-CoA <=> Acetoacetate. ATP + Acetoacetate + CoA <=> AMP + Diphosphate + Acetoacetyl-CoA (R01357, EC 6.2.1.16). Catalysed by acetoacetyl-CoA synthetase: BRPE64_BCDS13630.
* Acetoacetyl-CoA <=> (S)-3-Hydroxybutanoyl-CoA. (S)-3-Hydroxybutanoyl-CoA + NADP+ <=> Acetoacetyl-CoA + NADPH + H+ (R01976, EC 1.1.1.157). Catalysed by 3-hydroxybutyryl-CoA dehydrogenase: BRPE64_ACDS14780, BRPE64_ACDS17270, paaH.
* (R)-3-Hydroxybutanoyl-CoA <=> Poly-beta-hydroxybutyrate. n (R)-3-Hydroxybutanoyl-CoA <=> Poly-beta-hydroxybutyrate + n CoA (R04254, EC 2.3.1.304). Catalysed by poly[(R)-3-hydroxyalkanoate] polymerase subunit PhaC: BRPE64_ACDS15670.
* Poly-beta-hydroxybutyrate <=> (R)-3-((R)-3-Hydroxybutanoyloxy)butanoate. Poly-beta-hydroxybutyrate + H2O <=> Poly[(R)-3-hydroxybutanoate]x + (R)-3-((R)-3-Hydroxybutanoyloxy)butanoate (R05118, EC 3.1.1.75). Catalysed by poly(3-hydroxybutyrate) depolymerase: BRPE64_ACDS09060, BRPE64_BCDS06570.
* (R)-3-((R)-3-Hydroxybutanoyloxy)butanoate <=> (R)-3-Hydroxybutanoate. (R)-3-((R)-3-Hydroxybutanoyloxy)butanoate + H2O <=> 2 (R)-3-Hydroxybutanoate (R00048, EC 3.1.1.22). Catalysed by hydroxybutyrate-dimer hydrolase: BRPE64_ACDS22210.
* 3-Oxopropanoate <=> beta-Alanine. L-Alanine + 3-Oxopropanoate <=> Pyruvate + beta-Alanine (R00907, EC 2.6.1.18). Catalysed by beta-alanine--pyruvate transaminase: BRPE64_BCDS04320.
* 3-Oxopropanoate <=> beta-Alanine. beta-Alanine + 2-Oxoglutarate <=> 3-Oxopropanoate + L-Glutamate (R00908, EC 2.6.1.19). Catalysed by 4-aminobutyrate aminotransferase: BRPE64_BCDS03020.
* Propanoyl-CoA <=> Propanoyl phosphate. Propanoyl-CoA + Orthophosphate <=> Propanoyl phosphate + CoA (R00921, EC 2.3.1.8). Catalysed by phosphate acetyltransferase: BRPE64_CCDS00680, BRPE64_DCDS09880.
* Propanoyl-CoA <=> 2-Methylacetoacetyl-CoA. Propanoyl-CoA + Acetyl-CoA <=> CoA + 2-Methylacetoacetyl-CoA (R00927, EC 2.3.1.16). Catalysed by acetyl-CoA acyltransferase: BRPE64_ACDS13830, BRPE64_ACDS03080, BRPE64_ECDS00680.
* 2-Chloro-3-oxoadipate <=> 2,5-Dichloro-4-oxohex-2-enedioate. 2,5-Dichloro-4-oxohex-2-enedioate + 2 NADH + 2 H+ <=> 2-Chloro-3-oxoadipate + Hydrochloric acid + 2 NAD+ (R06848, EC 1.3.1.32). Catalysed by maleylacetate reductase: BRPE64_CCDS00230.
* 2,5-Dichloro-4-oxohex-2-enedioate <=> 2,5-Dichloro-carboxymethylenebut-2-en-4-olide. 2,5-Dichloro-carboxymethylenebut-2-en-4-olide + H2O <=> 2,5-Dichloro-4-oxohex-2-enedioate (R06835, EC 3.1.1.45). Catalysed by carboxymethylenebutenolidase: ysgA (BRPE64_ACDS21470), BRPE64_BCDS12180.
* L-Glutamate <=> L-Glutamine. L-Glutamine + H2O <=> L-Glutamate + Ammonia (R00256, EC 6.3.5.5). Catalysed by carbamoyl-phosphate synthase large subunit: carB; carbamoyl-phosphate synthase small subunit: carA.
* L-Glutamate <=> D-Glutamate (R00260, EC 5.1.1.3). Catalysed by glutamate racemase: murI (BRPE64_ACDS10480).
* 2-Oxoglutarate <=> L-Glutamate. 2 L-Glutamate + NADP+ <=> L-Glutamine + 2-Oxoglutarate + NADPH + H+ (R00114, EC 1.4.1.13). Catalysed by glutamate synthase (NADPH) large chain: gltB; glutamate synthase (NADPH) small chain: gltD.
* L-Glutamate <=> (S)-1-Pyrroline-5-carboxylate. (S)-1-Pyrroline-5-carboxylate + NAD+ + 2 H2O <=> L-Glutamate + NADH + H+ (R00707, EC 1.2.1.88). Catalysed by RHH-type transcriptional regulator, proline utilization regulon repressor / proline dehydrogenase / delta 1-pyrroline-5-carboxylate dehydrogenase: putA.
* 2-Oxoglutarate <=> L-Glutamate. L-Glutamate + NAD+ + H2O <=> 2-Oxoglutarate + Ammonia + NADH + H+ (R00243, EC 1.4.1.2, 1.4.1.3). Catalysed by glutamate dehydrogenase (NAD(P)+): gdhA; glutamate dehydrogenase: BRPE64_BCDS04660.
* Glyoxylate <=> 2-Hydroxy-3-oxopropanoate. 2 Glyoxylate <=> 2-Hydroxy-3-oxopropanoate + CO2 (R00013, EC 4.1.1.47). Catalysed by tartronate-semialdehyde synthase: gcl (BRPE64_ACDS13040).
* 2-Hydroxy-3-oxopropanoate <=> 2-Dehydro-3-deoxy-D-glucarate. 2-Hydroxy-3-oxopropanoate + Pyruvate <=> 2-Dehydro-3-deoxy-D-glucarate (R03277, EC 4.1.2.20). Catalysed by 2-dehydro-3-deoxyglucarate aldolase: BRPE64_ACDS00390, garL (BRPE64_ACDS26520).
* Glyoxylate <=> Glycolate. Glycolate + NADP+ <=> Glyoxylate + NADPH + H+ (R00465, EC 1.1.1.79). Catalysed by glyoxylate/hydroxypyruvate/2-ketogluconate reductase: BRPE64_ACDS15250, BRPE64_ACDS19980; glyoxylate/hydroxypyruvate reductase: BRPE64_ACDS00870, BRPE64_CCDS06270.
* L-erythro-4-Hydroxyglutamate <=> L-1-Pyrroline-3-hydroxy-5-carboxylate. L-1-Pyrroline-3-hydroxy-5-carboxylate + NAD+ + 2 H2O <=> L-erythro-4-Hydroxyglutamate + NADH + H+ (R04444, EC 1.2.1.88). Catalysed by RHH-type transcriptional regulator, proline utilization regulon repressor / proline dehydrogenase / delta 1-pyrroline-5-carboxylate dehydrogenase: putA.
* L-erythro-4-Hydroxyglutamate <=> L-1-Pyrroline-3-hydroxy-5-carboxylate. L-1-Pyrroline-3-hydroxy-5-carboxylate + NADP+ + 2 H2O <=> L-erythro-4-Hydroxyglutamate + NADPH + H+ (R04445, EC 1.2.1.88). Catalysed by RHH-type transcriptional regulator, proline utilization regulon repressor / proline dehydrogenase / delta 1-pyrroline-5-carboxylate dehydrogenase: putA.
* L-erythro-4-Hydroxyglutamate <=> L-4-Hydroxyglutamate semialdehyde. L-erythro-4-Hydroxyglutamate + NADH + H+ <=> L-4-Hydroxyglutamate semialdehyde + NAD+ + H2O (R05051, EC 1.2.1.88). Catalysed by RHH-type transcriptional regulator, proline utilization regulon repressor / proline dehydrogenase / delta 1-pyrroline-5-carboxylate dehydrogenase: putA.
* (4R)-4-Hydroxy-2-oxoglutarate <=> L-erythro-4-Hydroxyglutamate. D-Aspartate + (4R)-4-Hydroxy-2-oxoglutarate <=> Oxaloacetate + L-erythro-4-Hydroxyglutamate (R05053, EC 2.6.1.21). Catalysed by D-alanine transaminase: BRPE64_ACDS01720.
* Glyoxylate <=> Glycolate. Glycolate + Acceptor <=> Glyoxylate + Reduced acceptor (R00476, EC 1.1.99.14). Catalysed by glycolate dehydrogenase FAD-linked subunit: BRPE64_ACDS03860, BRPE64_DCDS08320; glycolate dehydrogenase FAD-binding subunit: BRPE64_ACDS03850, BRPE64_DCDS08330; glycolate dehydrogenase iron-sulfur subunit: BRPE64_ACDS03840, BRPE64_DCDS08340.
* L-Serine + Glyoxylate <=> Glycine + Hydroxypyruvate. L-Serine + Pyruvate <=> Hydroxypyruvate + L-Alanine (R00585, EC 2.6.1.51). Catalysed by alanine-glyoxylate transaminase / serine-glyoxylate transaminase / serine-pyruvate transaminase: BRPE64_DCDS04010.
* Glycolaldehyde <=> Glycolate. Glycolaldehyde + NAD+ + H2O <=> Glycolate + NADH + H+ (R01333, EC 1.2.1.21). Catalysed by lactaldehyde dehydrogenase / glycolaldehyde dehydrogenase: aldA (BRPE64_DCDS00780).
* Pyridoxine <=> Pyridoxine phosphate. ATP + Pyridoxine <=> ADP + Pyridoxine phosphate (R01909, EC 2.7.1.35). Catalysed by pyridoxine kinase: pdxY (BRPE64_BCDS06100).
* Pyridoxine <=> Pyridoxine phosphate. Pyridoxine + Orthophosphate <=> Pyridoxine phosphate + H2O (R01911, EC 3.1.3.74). Catalysed by sugar-phosphatase / pyridoxal phosphatase: BRPE64_ACDS01160.
* Hydroxypyruvate <=> 2-Hydroxy-3-oxopropanoate (R01394, EC 5.3.1.22). Catalysed by hydroxypyruvate isomerase: BRPE64_ACDS13030.
* Glycine <=> L-2-Amino-3-oxobutanoic acid. Acetyl-CoA + Glycine <=> CoA + L-2-Amino-3-oxobutanoic acid (R00371, EC 2.3.1.29). Catalysed by glycine C-acetyltransferase: kbl (BRPE64_BCDS00100).
